Vitamin B12 metabolism in Ruminococcus sp 5 1 39BFAA
Subsystem of AGORA2 Ruminococcus sp 5 1 39BFAA, a genome-scale metabolic model of Ruminococcus sp 5 1 39BFAA, version 2.01. It holds 32 reactions and 29 genes.

1. Cobinamide adenyltransferase, EC 2.5.1.17
   ATP + Cobinamide + H+ <=> Adenosyl cobinamide + triphosphate(5-)  (cytosol)
   Genes: 457412.4.peg.1851 or 457412.4.peg.2168

2. Adenosyl cobinamide kinase, EC 2.7.1.156
   Adenosyl cobinamide + ATP => Adenosyl cobinamide phosphate + ADP + H+  (cytosol)
   Genes: 457412.4.peg.82

3. Adenosyl cobinamide phosphate guanyltransferase, EC 2.7.1.156
   Adenosyl cobinamide phosphate + GTP + H+ => Adenosine-GDP-cobinamide + Diphosphate  (cytosol)
   Genes: 457412.4.82_35.peg

4. Adenosylcobalamin 5-phosphate synthase, EC 3.1.3.73
   Adenosine-GDP-cobinamide + N1-(alpha-D-ribosyl)-5,6-dimethylbenzimidazole => Adenosylcobalamin + GMP + H+  (cytosol)
   Genes: 457412.4.81_37.peg

5. cob(I)alamin adenosyltransferase, EC 2.5.1.17
   ATP + Cob(I)alamin + H+ <=> Adenosylcobalamin + triphosphate(5-)  (cytosol)
   Genes: 457412.4.peg.1851 or 457412.4.peg.2168

6. Adenosyl cobinamide kinase (GTP), EC 2.7.1.156
   Adenosyl cobinamide + GTP => Adenosyl cobinamide phosphate + GDP + H+  (cytosol)
   Genes: 457412.4.peg.82

7. NADH cobIIalamin oxidoreductase, EC 1.16.1.4
   2 Cob(I)alamin + H+ + NAD+ <=> 2 Cob(II)alamin + NADH  (cytosol)
   Genes: 457412.4.peg.1855

8. precorrin-3B C17-methyltransferase, EC 2.1.1.131
   S-Adenosyl-L-methionine + cobalt-precorrin 3 => S-Adenosyl-L-homocysteine + cobalt-precorrin 4  (cytosol)
   Genes: 457412.4.1225_9.peg or 457412.4.1226_9.peg

9. precorrin-5 C1-methyltransferase, EC 2.1.1.-
   S-Adenosyl-L-methionine + cobalt-precorrin 5 + H2O => Acetaldehyde + S-Adenosyl-L-homocysteine + cobalt-precorrin 6 + H+  (cytosol)
   Genes: 457412.4.peg.1228

10. precorrin-6A reductase, EC 1.3.1.54
   cobalt-precorrin 6 + H+ + NADPH => cobalt-dihydro-precorrin 6 + NADP+  (cytosol)
   Genes: 457412.4.1224_15_21_17.peg

11. precorrin-6Y C5,15-methyltransferase (decarboxylating), EC 2.1.1.132
   2 S-Adenosyl-L-methionine + cobalt-dihydro-precorrin 6 => 2 S-Adenosyl-L-homocysteine + CO2 + cobalt-precorrin 8 + H+  (cytosol)
   Genes: 457412.4.1224_15_21_17.peg

12. precorrin-8X methylmutase, EC 5.4.1.2
   cobalt-precorrin 8 <=> Cobyrinate  (cytosol)
   Genes: 457412.4.1219_24.peg

13. Cob(II)yrinate a,c-diamide synthase (glutamine-hydrolysing), EC 6.3.1.-
   2 ATP + Cobyrinate + 2 L-glutamine + H2O => 2 ADP + Cob(II)yrinate a,c diamide + 2 L-glutamate + H+ + Diphosphate  (cytosol)
   Genes: 457412.4.1223_27.peg

14. cob(II)yrinic acid a,c-diamide reductase, EC 1.16.8.1
   2 Cob(II)yrinate a,c diamide + NADH => 2 Cob(I)yrinate a,c diamide + H+ + NAD+  (cytosol)
   Genes: 457412.4.peg.1223

15. cob(I)yrinic acid a,c-diamide adenosyltransferase, EC 2.5.1.17
   ATP + Cob(I)yrinate a,c diamide + H+ => Adenosyl cobyrinate diamide + triphosphate(5-)  (cytosol)
   Genes: 457412.4.1851_31.peg or 457412.4.2168_29.peg

16. adenosylcobyric acid synthase (glutamine-hydrolysing), EC 6.3.5.10
   Adenosyl cobyrinate diamide + 4 ATP + 4 L-glutamine + 4 H2O => adenosyl-cobyric acid + 4 ADP + 4 L-glutamate + 4 H+ + 4 phosphate  (cytosol)
   Genes: 457412.4.1220.peg

17. adenosylcobinamide-phosphate synthase, EC 6.3.1.10
   adenosyl-cobyric acid + D-1-Aminopropan-2-ol O-phosphate + ATP => Adenosyl cobinamide phosphate + ADP + H+ + phosphate  (cytosol)
   Genes: 457412.4.1222_33.peg

18. Precorrin-5 C1-methyltransferase, step 2
   S-Adenosyl-L-methionine + Cobalt-precorrin-5b => S-Adenosyl-L-homocysteine + cobalt-precorrin 6  (cytosol)
   Genes: 457412.4.1228_13.peg

19. precorrin-3B C17-methyltransferase, EC 2.1.1.131
   S-Adenosyl-L-methionine + Precorrin 3B => S-Adenosyl-L-homocysteine + 3 H+ + Precorrin 4  (cytosol)
   Genes: 457412.4.1225_9.peg or 457412.4.1226_9.peg

20. precorrin-4 C11-methyltransferase, EC 2.1.1.133
   S-Adenosyl-L-methionine + Precorrin 4 => S-Adenosyl-L-homocysteine + H+ + Precorrin 5  (cytosol)
   Genes: 457412.4.1227.peg

21. precorrin-6A reductase, EC 1.3.1.54
   H+ + NADPH + Precorrin 6A => NADP+ + Precorrin 6B  (cytosol)
   Genes: 457412.4.1224_15_21_17.peg

22. precorrin-6Y C5,15-methyltransferase (decarboxylating), EC 2.1.1.132
   2 S-Adenosyl-L-methionine + Precorrin 6B => 2 S-Adenosyl-L-homocysteine + CO2 + 2 H+ + Precorrin 8  (cytosol)
   Genes: 457412.4.1224_15_21_17.peg

23. precorrin-8X methylmutase, EC 5.4.1.2
   H+ + Precorrin 8 => Hydrogenobyrinate  (cytosol)
   Genes: 457412.4.1219_24.peg

24. Hydrogenobyrinate  <=> Hydrogenobyrinate a,c diamide, EC 6.3.5.9, 6.3.5.11
   2 ATP + 2 L-glutamine + H2O + Hydrogenobyrinate => 2 ADP + 2 L-glutamate + H+ + Hydrogenobyrinate a,c diamide + Diphosphate  (cytosol)
   Genes: 457412.4.1223_27.peg

25. alpha-ribazole 5-phosphate phosphatase, EC 3.1.3.-
   N1-(5-Phospho-alpha-D-ribosyl)-5,6-dimethylbenzimidazole + H2O => phosphate + N1-(alpha-D-ribosyl)-5,6-dimethylbenzimidazole  (cytosol)
   Genes: 457412.4.peg.79

26. threonine-phosphate decarboxylase, EC 4.1.1.81
   H+ + L-Threonine O-3-phosphate => D-1-Aminopropan-2-ol O-phosphate + CO2  (cytosol)
   Genes: 457412.4.1164.peg or 457412.4.1221.peg

27. uroporphyrinogen methyltransferase, EC 2.1.1.107
   2 S-Adenosyl-L-methionine + Uroporphyrinogen III => 2 S-Adenosyl-L-homocysteine + dihydrosirohydrochlorin + H+  (cytosol)
   Genes: 457412.4.peg.1187 and 457412.4.peg.1189

28. precorrin-2 C20-methyltransferase, EC 2.1.1.130
   S-Adenosyl-L-methionine + dihydrosirohydrochlorin => S-Adenosyl-L-homocysteine + H+ + Precorrin 3 A  (cytosol)
   Genes: 457412.4.2202.peg

29. sirohydrochlorin cobaltochelatase, EC 4.99.1.3
   Co2+ + dihydrosirohydrochlorin => cobalt-precorrin 2 + 3 H+  (cytosol)
   Genes: 457412.4.peg.1189

30. sirohydrochlorin dehydrogenase (NAD), EC 1.3.1.76, 2.1.1.107
   dihydrosirohydrochlorin + NAD+ => H+ + NADH + sirohydrochlorin  (cytosol)
   Genes: 457412.4.1187_2.peg or 457412.4.1189_1_2.peg or 457412.4.1189_1_2.peg

31. sirohydrochlorin cobaltochelatase, irreversible, EC 4.99.1.3
   Co2+ + sirohydrochlorin => cobalt-precorrin 2 + H+  (cytosol)
   Genes: 457412.4.1727_3.peg or 457412.4.216_3.peg

32. sirohydrochlorin ferrochelatase, EC 2.1.1.107, 1.3.1.76, 4.99.1.4
   Fe2+ + sirohydrochlorin => 3 H+ + Siroheme  (cytosol)
   Genes: 457412.4.peg.1189

Genes: 457412.4.82_35.peg, 457412.4.1222_33.peg, 457412.4.1220.peg, 457412.4.peg.82, 457412.4.81_37.peg, 457412.4.peg.1851, 457412.4.peg.2168, 457412.4.peg.1855, 457412.4.1225_9.peg, 457412.4.1226_9.peg, 457412.4.peg.1228, 457412.4.1228_13.peg, 457412.4.1224_15_21_17.peg, 457412.4.1219_24.peg, 457412.4.1851_31.peg, 457412.4.2168_29.peg, 457412.4.peg.1223, 457412.4.1223_27.peg, 457412.4.1227.peg, 457412.4.2202.peg, 457412.4.peg.79, 457412.4.peg.1189, 457412.4.1727_3.peg, 457412.4.216_3.peg, 457412.4.1187_2.peg, 457412.4.1189_1_2.peg, 457412.4.1164.peg, 457412.4.1221.peg, 457412.4.peg.1187